Path2Models BMID000000142766: Purine metabolism
Organism: Pseudomonas fluorescens A506
85 reactions and 76 genes.
The model assigns no subsystems; reactions are grouped by the KEGG pathway of their KEGG reaction, so a group may be only a fragment of its pathway. Arrows are two-way because the pipeline did not curate directions.

1. ATP:pyruvate 2-O-phosphotransferase, EC 2.7.1.40
   pyruvate + ATP <-> H(+) + ADP + phosphoenolpyruvate  (intracellular)
   Genes: PflA506_1820 or PflA506_4259 or PflA506_4368 or PflA506_3923

2. GTP:pyruvate 2-O-phosphotransferase, EC 2.7.1.40
   H(+) + pyruvate + GTP <-> H(+) + GDP(2-) + phosphoenolpyruvate  (intracellular)
   Genes: PflA506_1820 or PflA506_4259 or PflA506_4368

3. 2'-Deoxyguanosine 5'-diphosphate:oxidized-thioredoxin 2'-oxidoreductase, EC 1.17.4.1
   thioredoxin + GDP(2-) <-> thioredoxin disulfide + H2O + dGDP  (intracellular)
   Genes: PflA506_2912 or PflA506_4032 or PflA506_4083

4. ATP:dGMP phosphotransferase, EC 2.7.4.12, 2.7.4.8
   dGDP + ADP <-> ATP + dGMP(2-)  (intracellular)
   Genes: PflA506_5275

5. 2'-Deoxyguanosine 5'-monophosphate phosphohydrolase, EC 3.1.3.2, 3.1.3.31, 3.1.3.5, 3.1.3.6, 3.6.1.11
   H2O + dGMP(2-) <-> 2'-deoxyguanosine + phosphate  (intracellular)
   Genes: PflA506_1261 or PflA506_1756

6. dGTP triphosphohydrolase, EC 3.1.5.1
   H2O + dGTP(3-) <-> H(+) + triphosphate(4-) + 2'-deoxyguanosine  (intracellular)
   Genes: PflA506_1786

7. ATP:deoxyguanosine 5'-phosphotransferase, EC 2.7.1.113, 2.7.1.74
   H(+) + dGMP(2-) + ADP <-> ATP + 2'-deoxyguanosine  (intracellular)
   Genes: PflA506_1261 or PflA506_1756

8. 2'-Deoxyguanosine 5'-triphosphate diphosphohydrolase, EC 3.5.4.25, 3.6.1.-, 3.6.1.19, 3.6.1.23, 3.6.1.55, 3.6.1.56
   H2O + dGTP(3-) <-> H(+) + diphosphate(3-) + dGMP(2-)  (intracellular)
   Genes: PflA506_5067

9. 5-phosphoribosylamine:diphosphate phospho-alpha-D-ribosyltransferase (glutamate-amidating), EC 2.4.2.14
   H2O + L-glutamine zwitterion + 5-phosphoribosyl diphosphate <-> diphosphate(3-) + 5-phosphonato-D-ribosylaminium(1-) + L-glutamate  (intracellular)
   Genes: PflA506_3496

10. Xanthosine-5'-phosphate:L-glutamine amido-ligase (AMP-forming), EC 6.3.4.1, 6.3.5.2
   H2O + 5'-xanthylate(2-) + ATP + L-glutamine zwitterion <-> 2 H(+) + diphosphate(3-) + GMP(3-) + AMP + L-glutamate  (intracellular)
   Genes: PflA506_4350

11. 5'-Phosphoribosylformylglycinamide:L-glutamine amido-ligase (ADP-forming), EC 6.3.5.3
   H2O + ATP + L-glutamine zwitterion + N(2)-formyl-N(1)-(5-phospho-D-ribosyl)glycinamide(2-) <-> H(+) + 2-(Formamido)-N1-(5-prime-phosphoribosyl)acetamidine + ADP + L-glutamate + phosphate  (intracellular)
   Genes: PflA506_4341

12. 2-(Formamido)-N1-(5-phosphoribosyl)acetamidine cyclo-ligase (ADP-forming), EC 6.3.3.1
   H(+) + ATP + 2-(Formamido)-N1-(5-prime-phosphoribosyl)acetamidine <-> H(+) + 5-amino-1-(5-phosphonato-D-ribosyl)imidazol-3-ium + ADP + phosphate  (intracellular)
   Genes: PflA506_3804

13. 5-amino-1-(5-phospho-D-ribosyl)imidazole:carbon-dioxide ligase (ADP-forming), EC 6.3.4.18
   2 H(+) + 5-carboxylatoamino-1-(5-O-phosphonato-D-ribosyl)imidazole(3-) + ADP + phosphate <-> ATP + 5-amino-1-(5-phosphonato-D-ribosyl)imidazol-3-ium + bicarbonate  (intracellular)
   Genes: PflA506_5335

14. Xanthosine-5'-phosphate:ammonia ligase (AMP-forming), EC 6.3.4.1, 6.3.5.2
   2 H(+) + diphosphate(3-) + GMP(3-) + AMP <-> NH4(+) + 5'-xanthylate(2-) + ATP  (intracellular)
   Genes: PflA506_4350

15. Deoxyadenosine aminohydrolase, EC 3.5.4.17, 3.5.4.4
   H(+) + H2O + 2'-deoxyadenosine <-> NH4(+) + 2'-deoxyinosine  (intracellular)
   Genes: PflA506_0646

16. Adenosine aminohydrolase, EC 3.5.4.4
   H(+) + H2O + adenosine <-> NH4(+) + inosine  (intracellular)
   Genes: PflA506_0646

17. Inosine 5'-monophosphate phosphohydrolase, EC 3.1.3.1, 3.1.3.31, 3.1.3.5
   inosine + phosphate <-> IMP(2-) + H2O  (intracellular)
   Genes: PflA506_1261 or PflA506_1756

18. IMP:L-aspartate ligase (GDP-forming), EC 6.3.4.4
   H(+) + IMP(2-) + L-aspartate(1-) + GTP <-> 2 H(+) + GDP(2-) + N(6)-(1,2-dicarboxylatoethyl)-AMP(4-) + phosphate  (intracellular)
   Genes: PflA506_0511

19. N6-(1,2-dicarboxyethyl)AMP AMP-lyase (fumarate-forming), EC 4.3.2.2
   AMP + fumarate(2-) <-> N(6)-(1,2-dicarboxylatoethyl)-AMP(4-)  (intracellular)
   Genes: PflA506_2427 or PflA506_2428 or PflA506_3195

20. ATP:GMP phosphotransferase, EC 2.7.4.8
   H(+) + GMP(3-) + ATP <-> GDP(2-) + ADP  (intracellular)
   Genes: PflA506_5275

21. polyribonucleotide:phosphate guanylyltransferase, EC 2.7.7.8
   A 3'-phosphopolynucleotide + phosphate <-> GDP(2-) + A 3'-phosphopolynucleotide  (intracellular)
   Genes: PflA506_4541

22. polyribonucleotide:phosphate adenylyltransferase, EC 2.7.7.8
   A 3'-phosphopolynucleotide + phosphate <-> A 3'-phosphopolynucleotide + ADP  (intracellular)
   Genes: PflA506_4541

23. ATP:polynucleotide adenylyltransferase, EC 2.7.7.19, 2.7.7.48, 2.7.7.6
   ATP + A 3'-phosphopolynucleotide <-> diphosphate(3-) + A 3'-phosphopolynucleotide  (intracellular)
   Genes: PflA506_4798 or PflA506_4828 or PflA506_4829 or PflA506_5276

24. GTP:RNA guanylyltransferase (DNA-directed), EC 2.7.7.48, 2.7.7.6
   A 3'-phosphopolynucleotide + GTP <-> diphosphate(3-) + A 3'-phosphopolynucleotide  (intracellular)
   Genes: PflA506_4798 or PflA506_4828 or PflA506_4829 or PflA506_5276

25. ATP diphosphate-lyase (cyclizing; 3',5'-cyclic-AMP-forming), EC 4.6.1.1
   ATP <-> diphosphate(3-) + 3',5'-cyclic AMP(1-)  (intracellular)
   Genes: PflA506_5226

26. Deoxyadenosine 5'-triphosphate:DNA deoxynucleotidyltransferase (DNA-directed), EC 2.7.7.7
   diphosphate(3-) + DNA <-> dATP + DNA  (intracellular)
   Genes: PflA506_0002 or PflA506_0078 or PflA506_1037 or PflA506_1247 or PflA506_2454 or PflA506_3880 or PflA506_4006 or PflA506_4668 or PflA506_4704 or PflA506_4929

27. ATP:dADP phosphotransferase, EC 2.7.4.6
   ATP + dADP <-> dATP + ADP  (intracellular)
   Genes: PflA506_4368 or PflA506_1820 or PflA506_4259

28. dATP:pyruvate 2-O-phosphotransferase, EC 2.7.1.40
   pyruvate + dATP <-> H(+) + dADP + phosphoenolpyruvate  (intracellular)
   Genes: PflA506_1820 or PflA506_4259 or PflA506_4368

29. 2'-Deoxyadenosine 5'-diphosphate:oxidized-thioredoxin 2'-oxidoreductase, EC 1.17.4.1
   thioredoxin + ADP <-> thioredoxin disulfide + H2O + dADP  (intracellular)
   Genes: PflA506_2912 or PflA506_4032 or PflA506_4083

30. ATP:dAMP phosphotransferase, EC 2.7.4.11, 2.7.4.3
   dADP + ADP <-> ATP + dAMP  (intracellular)
   Genes: PflA506_1203

31. 2'-Deoxyadenosine 5'-monophosphate phosphohydrolase, EC 3.1.3.5
   H2O + dAMP <-> 2'-deoxyadenosine + phosphate  (intracellular)
   Genes: PflA506_1261 or PflA506_1756

32. ATP:deoxyadenosine 5'-phosphotransferase, EC 2.7.1.74, 2.7.1.76
   H(+) + dAMP + ADP <-> ATP + 2'-deoxyadenosine  (intracellular)
   Genes: PflA506_1261 or PflA506_1756

33. dGTP:pyruvate 2-O-phosphotransferase, EC 2.7.1.40
   pyruvate + dGTP(3-) <-> H(+) + dGDP + phosphoenolpyruvate  (intracellular)
   Genes: PflA506_1820 or PflA506_4259 or PflA506_4368

34. ATP:dGDP phosphotransferase, EC 2.7.4.6
   H(+) + ATP + dGDP <-> dGTP(3-) + ADP  (intracellular)
   Genes: PflA506_4368 or PflA506_1820 or PflA506_4259

35. Deoxyguanosine 5'-triphosphate:DNA deoxynucleotidyltransferase (DNA-directed), EC 2.7.7.7
   diphosphate(3-) + DNA <-> dGTP(3-) + DNA  (intracellular)
   Genes: PflA506_0002 or PflA506_0078 or PflA506_1037 or PflA506_1247 or PflA506_2454 or PflA506_3880 or PflA506_4006 or PflA506_4668 or PflA506_4704 or PflA506_4929

36. AMP:diphosphate phospho-D-ribosyltransferase, EC 2.4.2.7, 2.4.2.8
   adenine + 5-phosphoribosyl diphosphate <-> diphosphate(3-) + AMP  (intracellular)
   Genes: PflA506_3875

37. IMP:diphosphate phospho-D-ribosyltransferase, EC 2.4.2.8
   hypoxanthine + 5-phosphoribosyl diphosphate <-> diphosphate(3-) + IMP(2-)  (intracellular)
   Genes: PflA506_0887

38. IMP:NAD+ oxidoreductase, EC 1.1.1.205
   H(+) + NADH(2-) + 5'-xanthylate(2-) <-> IMP(2-) + H2O + NAD(+)  (intracellular)
   Genes: PflA506_4351

39. Inosine 5'-triphosphate pyrophosphohydrolase, EC 3.6.1.-, 3.6.1.19, 3.6.1.8
   H2O + ITP(3-) <-> H(+) + diphosphate(3-) + IMP(2-)  (intracellular)
   Genes: PflA506_3813 or PflA506_5067

40. IMP 1,2-hydrolase (decyclizing), EC 2.1.2.3, 3.5.4.10
   IMP(2-) + H2O <-> 5-formamido-1-(5-phospho-D-ribosyl)imidazole-4-carboxamide(2-)  (intracellular)
   Genes: PflA506_0592

41. 10-Formyltetrahydrofolate:5'-phosphoribosyl-5-amino-4-imidazolecarboxamide formyltransferase, EC 2.1.2.3
   10-formyltetrahydrofolate(2-) + 5-amino-1-(5-phospho-D-ribosyl)imidazole-4-carboxamide(2-) <-> 5-formamido-1-(5-phospho-D-ribosyl)imidazole-4-carboxamide(2-) + (6S)-5,6,7,8-tetrahydrofolate  (intracellular)
   Genes: PflA506_0592 or PflA506_3805 or PflA506_4327

42. 5-formaminoimidazole-4-carboxamide-1-beta-D-ribofuranosyl 5'-monophosphate synthetase, EC 6.3.4.-
   ATP + 5-amino-1-(5-phospho-D-ribosyl)imidazole-4-carboxamide(2-) + formate <-> 5-formamido-1-(5-phospho-D-ribosyl)imidazole-4-carboxamide(2-) + ADP + phosphate  (intracellular)
   Genes: PflA506_0592

43. 10-Formyltetrahydrofolate:5'-phosphoribosylglycinamide formyltransferase, EC 2.1.2.2
   H(+) + N(2)-formyl-N(1)-(5-phospho-D-ribosyl)glycinamide(2-) + (6S)-5,6,7,8-tetrahydrofolate <-> 10-formyltetrahydrofolate(2-) + N(1)-(5-phospho-D-ribosyl)glycinamide(1-)  (intracellular)
   Genes: PflA506_3805 or PflA506_4327 or PflA506_0592

44. 5-Phospho-D-ribosylamine:glycine ligase (ADP-forming), EC 6.3.4.13
   H(+) + N(1)-(5-phospho-D-ribosyl)glycinamide(1-) + ADP + phosphate <-> glycine + ATP + 5-phosphonato-D-ribosylaminium(1-)  (intracellular)
   Genes: PflA506_0591

45. 5'-Inosinate phosphoribohydrolase, EC 3.2.2.12
   hypoxanthine + D-ribose 5-phosphate <-> IMP(2-) + H2O  (intracellular)
   Genes: PflA506_0887

46. XMP:pyrophosphate phosphoribosyltransferase, EC 2.4.2.22, 2.4.2.8
   9H-xanthine + 5-phosphoribosyl diphosphate <-> diphosphate(3-) + 5'-xanthylate(2-)  (intracellular)
   Genes: PflA506_0887 or PflA506_5246

47. GMP:diphosphate 5-phospho-alpha-D-ribosyltransferase, EC 2.4.2.22, 2.4.2.7, 2.4.2.8
   guanine + 5-phosphoribosyl diphosphate <-> diphosphate(3-) + GMP(3-)  (intracellular)
   Genes: PflA506_0887 or PflA506_5246 or PflA506_3875

48. Guanosine 5'-monophosphate phosphohydrolase, EC 3.1.3.1, 3.1.3.2, 3.1.3.25, 3.1.3.31, 3.1.3.5, 3.1.3.6, 3.6.1.11
   guanosine + phosphate <-> GMP(3-) + H2O  (intracellular)
   Genes: PflA506_1261 or PflA506_1756

49. GTP diphosphohydrolase (diphosphate-forming), EC 3.5.4.25, 3.6.1.19, 3.6.1.55, 3.6.1.8, 3.6.1.9
   H2O + GTP <-> H(+) + diphosphate(3-) + GMP(3-)  (intracellular)
   Genes: PflA506_3813 or PflA506_5067

50. ATP:sulfate adenylyltransferase, EC 2.7.7.4
   H(+) + ATP + sulfate <-> diphosphate(3-) + adenosine 5'-phosphosulfate  (intracellular)
   Genes: PflA506_0748 or PflA506_0749

51. ATP:adenylylsulfate 3'-phosphotransferase, EC 2.7.1.25
   H(+) + 3'-phosphoadenosine-5'-phosphosulfate + ADP <-> adenosine 5'-phosphosulfate + ATP  (intracellular)
   Genes: PflA506_0749 or PflA506_0281

52. XTP pyrophosphohydrolase, EC 3.6.1.-, 3.6.1.19
   H(+) + diphosphate(3-) + 5'-xanthylate(2-) <-> XTP(3-) + H2O  (intracellular)
   Genes: PflA506_5067

53. ATP diphosphohydrolase (diphosphate-forming), EC 3.6.1.8, 6.5.1.1, 6.5.1.3
   H2O + ATP <-> H(+) + diphosphate(3-) + AMP  (intracellular)
   Genes: PflA506_3813

54. 2'-Deoxyinosine-5'-triphosphate pyrophosphohydrolase, EC 3.6.1.-, 3.6.1.19
   dITP + H2O <-> H(+) + diphosphate(3-) + dIMP  (intracellular)
   Genes: PflA506_5067

55. GTP diphosphate-lyase (cyclizing; 3',5'-cyclic-GMP-forming), EC 4.6.1.1, 4.6.1.2
   diphosphate(3-) + 3',5'-cyclic GMP(1-) <-> GTP  (intracellular)
   Genes: PflA506_5226

56. 1-(5'-Phosphoribosyl)-5-amino-4-imidazolecarboxamide:pyrophosphate phosphoribosyltransferase, EC 2.4.2.7
   5-phosphoribosyl diphosphate + 5-amino-4-imidazolecarboxyamide <-> diphosphate(3-) + 5-amino-1-(5-phospho-D-ribosyl)imidazole-4-carboxamide(2-)  (intracellular)
   Genes: PflA506_3875

57. 1-(5'-Phosphoribosyl)-5-amino-4-(N-succinocarboxamide)-imidazole AMP-lyase, EC 4.3.2.2
   (2S)-2-[5-amino-1-(5-O-phosphonato-beta-D-ribosyl)imidazole-4-carboxamido]succinate <-> 5-amino-1-(5-phospho-D-ribosyl)imidazole-4-carboxamide(2-) + fumarate(2-)  (intracellular)
   Genes: PflA506_2427 or PflA506_2428 or PflA506_3195

58. Xanthosine 5'-phosphate phosphohydrolase, EC 3.1.3.5
   H2O + 5'-xanthylate(2-) <-> xanthosine + phosphate  (intracellular)
   Genes: PflA506_1261 or PflA506_1756

59. hypoxanthine:NAD+ oxidoreductase, EC 1.1.1.204, 1.17.1.4
   H2O + hypoxanthine + NAD(+) <-> H(+) + NADH(2-) + 9H-xanthine  (intracellular)
   Genes: PflA506_3892 or PflA506_3893 or PflA506_4643 or PflA506_4644 or PflA506_4645

60. xanthine:NAD+ oxidoreductase, EC 1.1.1.204, 1.17.1.4
   H(+) + NADH(2-) + 7,9-dihydro-1H-purine-2,6,8(3H)-trione <-> 9H-xanthine + H2O + NAD(+)  (intracellular)
   Genes: PflA506_3892 or PflA506_3893 or PflA506_4643 or PflA506_4644 or PflA506_4645

61. Guanine aminohydrolase, EC 3.5.4.3
   H(+) + H2O + guanine <-> NH4(+) + 9H-xanthine  (intracellular)
   Genes: PflA506_3895

62. Urea amidohydrolase, EC 3.5.1.5
   2 H(+) + urea + H2O <-> CO(2) + 2 NH4(+)  (intracellular)
   Genes: PflA506_0563 or PflA506_0565 or PflA506_0568

63. (S)-ureidoglycolate amidohydrolase (decarboxylating), EC 3.5.3.19
   2 H(+) + H2O + (-)-ureidoglycolate <-> CO(2) + 2 NH4(+) + glyoxylate  (intracellular)
   Genes: PflA506_3668

64. ATP:carbamate phosphotransferase, EC 2.7.2.2
   2 H(+) + carbamoyl phosphate(2-) + ADP <-> CO(2) + NH4(+) + ATP  (intracellular)
   Genes: PflA506_4193

65. Hypoxanthine:oxygen oxidoreductase, EC 1.17.1.4, 1.17.3.2, 1.2.3.11
   H2O + hypoxanthine + dioxygen <-> 9H-xanthine + hydrogen peroxide  (intracellular)
   Genes: PflA506_3892 or PflA506_3893 or PflA506_4643 or PflA506_4644 or PflA506_4645

66. Xanthine:oxygen oxidoreductase, EC 1.17.3.2
   hydrogen peroxide + 7,9-dihydro-1H-purine-2,6,8(3H)-trione <-> 9H-xanthine + H2O + dioxygen  (intracellular)
   Genes: PflA506_3892 or PflA506_3893 or PflA506_4643 or PflA506_4644 or PflA506_4645

67. ATP:GDP phosphotransferase, EC 2.7.4.6, 2.7.4.8
   H(+) + GTP + ADP <-> ATP + GDP(2-)  (intracellular)
   Genes: PflA506_4368 or PflA506_1820 or PflA506_4259

68. ATP:D-ribose-5-phosphate diphosphotransferase, EC 2.7.6.1
   H(+) + AMP + 5-phosphoribosyl diphosphate <-> ATP + D-ribose 5-phosphate  (intracellular)
   Genes: PflA506_0720

69. D-Ribose 1,5-phosphomutase, EC 5.4.2.2, 5.4.2.7
   alpha-D-ribose 1-phosphate(2-) <-> D-ribose 5-phosphate  (intracellular)
   Genes: PflA506_2605 or PflA506_5268

70. AMP phosphoribohydrolase, EC 3.2.2.4
   adenine + D-ribose 5-phosphate <-> AMP + H2O  (intracellular)
   Genes: PflA506_4682

71. ADP-ribose ribophosphohydrolase, EC 3.6.1.-, 3.6.1.13, 3.6.1.21, 3.6.1.53
   H2O + ADP-D-ribose <-> 2 H(+) + AMP + D-ribose 5-phosphate  (intracellular)
   Genes: PflA506_0481 or PflA506_0280

72. 1-(5-Phosphoribosyl)-5-amino-4-carboxyimidazole:L-aspartate ligase (ADP-forming), EC 6.3.2.6
   H(+) + (2S)-2-[5-amino-1-(5-O-phosphonato-beta-D-ribosyl)imidazole-4-carboxamido]succinate + ADP + phosphate <-> ATP + L-aspartate(1-) + 5-amino-1-(5-phosphonato-D-ribosyl)imidazole-4-carboxylate  (intracellular)
   Genes: PflA506_1411

73. 5-carboxyamino-1-(5-phospho-D-ribosyl)imidazole carboxymutase, EC 5.4.99.18
   5-amino-1-(5-phosphonato-D-ribosyl)imidazole-4-carboxylate <-> 5-carboxylatoamino-1-(5-O-phosphonato-D-ribosyl)imidazole(3-)  (intracellular)
   Genes: PflA506_5336

74. ATP:ADP phosphatransferase, EC 2.4.2.12, 2.7.4.6, 3.6.4.10
   ATP + ADP <-> ATP + ADP  (intracellular)
   Genes: PflA506_4368 or PflA506_1820 or PflA506_4259

75. ATP:AMP phosphotransferase, EC 2.7.4.3
   AMP + ATP <-> 2 ADP  (intracellular)
   Genes: PflA506_1203

76. ATP:IDP phosphotransferase, EC 2.7.4.6
   H(+) + ATP + IDP <-> ITP(3-) + ADP  (intracellular)
   Genes: PflA506_4368

77. Allantoate amidinohydrolase, EC 3.5.3.4
   H2O + allantoate <-> urea + (-)-ureidoglycolate  (intracellular)
   Genes: PflA506_3667

78. 5-hydroxyisourate amidohydrolase, EC 3.5.2.17
   H(+) + 5-hydroxy-2-oxo-4-ureido-2,5-dihydro-1H-imidazole-5-carboxylate <-> 5-hydroxyisouric acid + H2O  (intracellular)
   Genes: PflA506_0203 or PflA506_3664

79. guanosine 3'-diphosphate 5'-triphosphate 5'-phosphohydrolase, EC 3.6.1.11, 3.6.1.40
   2 H(+) + guanosine 3',5'-bis(diphosphate) + phosphate <-> H(+) + guanosine 3'-diphosphate 5'-triphosphate + H2O  (intracellular)
   Genes: PflA506_5200

80. ATP:GTP 3'-diphosphotransferase, EC 2.7.6.5
   H(+) + AMP + guanosine 3'-diphosphate 5'-triphosphate <-> ATP + GTP  (intracellular)
   Genes: PflA506_3814

81. P1,P4-bis(5'-adenosyl)-tetraphosphate nucleotidebisphosphohydrolase, EC 3.6.1.41
   2 H(+) + 2 ADP <-> P(1),P(4)-bis(5'-adenosyl) tetraphosphate(4-) + H2O  (intracellular)
   Genes: PflA506_4880

82. ATP phosphohydrolase, EC 3.6.3.6
   H2O + ATP <-> H(+) + ADP + phosphate  (intracellular)
   Genes: PflA506_3813

83. ATP:dIDP phosphotransferase, EC 2.7.4.6
   dIDP + ATP <-> dITP + ADP  (intracellular)
   Genes: PflA506_4368

84. ATP:adenosine 5'-phosphotransferase, EC 2.7.1.20, 2.7.1.74
   H(+) + AMP + ADP <-> adenosine + ATP  (intracellular)
   Genes: PflA506_1261 or PflA506_1756

85. Adenosine 5'-monophosphate phosphohydrolase, EC 3.1.3.1, 3.1.3.2, 3.1.3.31, 3.1.3.5, 3.1.3.6, 3.6.1.11, 3.6.1.5, 3.6.1.9
   adenosine + phosphate <-> AMP + H2O  (intracellular)
   Genes: PflA506_1261 or PflA506_1756

Genes: PflA506_1820, PflA506_4259, PflA506_4368, PflA506_3923, PflA506_0720, PflA506_2605, PflA506_5268, PflA506_2912, PflA506_4032, PflA506_4083, PflA506_3496, PflA506_0591, PflA506_3805, PflA506_4327, PflA506_0592, PflA506_3804, PflA506_2427, PflA506_2428, PflA506_3195, PflA506_1411, PflA506_4541, PflA506_5226, PflA506_4798, PflA506_4828, PflA506_4829, PflA506_5276, PflA506_0002, PflA506_0078, PflA506_1037, PflA506_1247, PflA506_2454, PflA506_3880, PflA506_4006, PflA506_4668, PflA506_4704, PflA506_4929, PflA506_1203, PflA506_0511, PflA506_1261, PflA506_1756, PflA506_3875, PflA506_0646, PflA506_4682, PflA506_4351, PflA506_4350, PflA506_0887, PflA506_5246, PflA506_5275, PflA506_3895, PflA506_3667, PflA506_0563, PflA506_0565, PflA506_0568, PflA506_3668, PflA506_0203, PflA506_3664, PflA506_5200, PflA506_3814, PflA506_4880, PflA506_0748, PflA506_0749, PflA506_0281, PflA506_3892, PflA506_3893, PflA506_4643, PflA506_4644, PflA506_4645, PflA506_4341, PflA506_3813, PflA506_5067, PflA506_1786, PflA506_0481, PflA506_0280, PflA506_4193, PflA506_5335, PflA506_5336